Pathway: Biosynthesis of secondary metabolites - Marinobacter salarius (part 1 of 2)
KEGG pathway msr01110
Organism: Marinobacter salarius (Prokaryotes > Bacteria > other Gammaproteobacteria > Marinobacter)
Derived from the reference map by orthology, which does not show that the pathway is active here.
Class: Pathway map

[Leucine biosynthesis, 2-oxoisovalerate => 2-oxoisocaproate (module M00432, complete in this genome)]
1. 3-Methyl-2-oxobutanoic acid + Acetyl-CoA <=> alpha-Isopropylmalate. alpha-Isopropylmalate + CoA <=> Acetyl-CoA + 3-Methyl-2-oxobutanoic acid + H2O (R01213, EC 2.3.3.13). Catalysed by 2-isopropylmalate synthase: AU15_20345.
2. alpha-Isopropylmalate <=> (2R,3S)-3-Isopropylmalate. alpha-Isopropylmalate <=> 2-Isopropylmaleate + H2O (R03968, EC 4.2.1.33). Catalysed by 3-isopropylmalate/(R)-2-methylmalate dehydratase large subunit: AU15_07505; 3-isopropylmalate/(R)-2-methylmalate dehydratase small subunit: AU15_07510. Then: (2R,3S)-3-Isopropylmalate <=> 2-Isopropylmaleate + H2O (R04001, EC 4.2.1.33). Catalysed by 3-isopropylmalate/(R)-2-methylmalate dehydratase large subunit: AU15_07505; 3-isopropylmalate/(R)-2-methylmalate dehydratase small subunit: AU15_07510.
3. (2R,3S)-3-Isopropylmalate => 4-Methyl-2-oxopentanoate. (2R,3S)-3-Isopropylmalate + NAD+ <=> (2S)-2-Isopropyl-3-oxosuccinate + NADH + H+ (R04426, EC 1.1.1.85). Catalysed by 3-isopropylmalate dehydrogenase: AU15_07515. Then: 4-Methyl-2-oxopentanoate + CO2 <=> (2S)-2-Isopropyl-3-oxosuccinate (R01652). Non-enzymatic.

[Cysteine biosynthesis, serine => cysteine (module M00021, complete in this genome)]
1. L-Serine <=> O-Acetyl-L-serine. L-Serine + Acetyl-CoA <=> O-Acetyl-L-serine + CoA (R00586, EC 2.3.1.30). Catalysed by serine O-acetyltransferase: AU15_06920.
2. O-Acetyl-L-serine + Hydrogen sulfide <=> L-Cysteine. O-Acetyl-L-serine + Hydrogen sulfide <=> L-Cysteine + Acetate (R00897, EC 2.5.1.47). Catalysed by cysteine synthase: AU15_18340.

[Riboflavin biosynthesis, plants and bacteria, GTP => riboflavin/FMN/FAD (module M00125, partly present)]
1. GTP <=> 2,5-Diamino-6-(5-phospho-D-ribosylamino)pyrimidin-4(3H)-one. GTP + 4 H2O <=> Formate + 2,5-Diamino-6-(5-phospho-D-ribosylamino)pyrimidin-4(3H)-one + 2 Orthophosphate (R00425, EC 3.5.4.25). Catalysed by 3,4-dihydroxy 2-butanone 4-phosphate synthase / GTP cyclohydrolase II: AU15_17940.
2. 2,5-Diamino-6-(5-phospho-D-ribosylamino)pyrimidin-4(3H)-one <=> 5-Amino-6-(5'-phosphoribosylamino)uracil. 2,5-Diamino-6-(5-phospho-D-ribosylamino)pyrimidin-4(3H)-one + H2O <=> 5-Amino-6-(5'-phosphoribosylamino)uracil + Ammonia (R03459, EC 3.5.4.26). Catalysed by diaminohydroxyphosphoribosylaminopyrimidine deaminase / 5-amino-6-(5-phosphoribosylamino)uracil reductase: ribD (AU15_17935).
3. 5-Amino-6-(5'-phosphoribosylamino)uracil <=> 5-Amino-6-(5'-phospho-D-ribitylamino)uracil. 5-Amino-6-(5'-phospho-D-ribitylamino)uracil + NADP+ <=> 5-Amino-6-(5'-phosphoribosylamino)uracil + NADPH + H+ (R03458, EC 1.1.1.193). Catalysed by diaminohydroxyphosphoribosylaminopyrimidine deaminase / 5-amino-6-(5-phosphoribosylamino)uracil reductase: ribD.
4. 5-Amino-6-(5'-phospho-D-ribitylamino)uracil <=> 5-Amino-6-(1-D-ribitylamino)uracil. Reaction R07280. No gene is listed for this step.
5. New starting compound: D-Ribulose 5-phosphate <=> L-3,4-Dihydroxybutan-2-one 4-phosphate. D-Ribulose 5-phosphate <=> L-3,4-Dihydroxybutan-2-one 4-phosphate + Formate (R07281, EC 4.1.99.12). Catalysed by 3,4-dihydroxy 2-butanone 4-phosphate synthase / GTP cyclohydrolase II: AU15_17940.
6. 5-Amino-6-(1-D-ribitylamino)uracil + L-3,4-Dihydroxybutan-2-one 4-phosphate <=> 6,7-Dimethyl-8-(D-ribityl)lumazine. 5-Amino-6-(1-D-ribitylamino)uracil + L-3,4-Dihydroxybutan-2-one 4-phosphate <=> 6,7-Dimethyl-8-(D-ribityl)lumazine + 2 H2O + Orthophosphate (R04457, EC 2.5.1.78). Catalysed by 6,7-dimethyl-8-ribityllumazine synthase: ribH (AU15_17945).
7. 6,7-Dimethyl-8-(D-ribityl)lumazine <=> Riboflavin. 2 6,7-Dimethyl-8-(D-ribityl)lumazine <=> Riboflavin + 5-Amino-6-(1-D-ribitylamino)uracil (R00066, EC 2.5.1.9). Catalysed by riboflavin synthase: AU15_10170.
8. Riboflavin <=> FMN. ATP + Riboflavin <=> ADP + FMN (R00549, EC 2.7.1.26). Catalysed by riboflavin kinase / FMN adenylyltransferase: AU15_18025.
9. FMN <=> FAD. ATP + FMN <=> Diphosphate + FAD (R00161, EC 2.7.7.2). Catalysed by riboflavin kinase / FMN adenylyltransferase: AU15_18025.

[Histidine biosynthesis, PRPP => histidine (module M00026, partly present)]
1. 5-Phospho-alpha-D-ribose 1-diphosphate <=> 1-(5-Phospho-D-ribosyl)-ATP. 1-(5-Phospho-D-ribosyl)-ATP + Diphosphate <=> ATP + 5-Phospho-alpha-D-ribose 1-diphosphate (R01071, EC 2.4.2.17). Catalysed by ATP phosphoribosyltransferase: hisG (AU15_00975).
2. 1-(5-Phospho-D-ribosyl)-ATP <=> Phosphoribosyl-AMP. 1-(5-Phospho-D-ribosyl)-ATP + H2O <=> Phosphoribosyl-AMP + Diphosphate (R04035, EC 3.6.1.31). Catalysed by phosphoribosyl-ATP pyrophosphohydrolase: AU15_02750.
3. Phosphoribosyl-AMP <=> 5-(5-Phospho-D-ribosylaminoformimino)-1-(5-phosphoribosyl)-imidazole-4-carboxamide. Phosphoribosyl-AMP + H2O <=> 5-(5-Phospho-D-ribosylaminoformimino)-1-(5-phosphoribosyl)-imidazole-4-carboxamide (R04037, EC 3.5.4.19). Catalysed by phosphoribosyl-AMP cyclohydrolase: hisI (AU15_02755).
4. 5-(5-Phospho-D-ribosylaminoformimino)-1-(5-phosphoribosyl)-imidazole-4-carboxamide <=> N-(5'-Phospho-D-1'-ribulosylformimino)-5-amino-1-(5''-phospho-D-ribosyl)-4-imidazolecarboxamide (R04640, EC 5.3.1.16). Catalysed by phosphoribosylformimino-5-aminoimidazole carboxamide ribotide isomerase: AU15_11640.
5. N-(5'-Phospho-D-1'-ribulosylformimino)-5-amino-1-(5''-phospho-D-ribosyl)-4-imidazolecarboxamide <=> D-erythro-1-(Imidazol-4-yl)glycerol 3-phosphate. N-(5'-Phospho-D-1'-ribulosylformimino)-5-amino-1-(5''-phospho-D-ribosyl)-4-imidazolecarboxamide + L-Glutamine <=> D-erythro-1-(Imidazol-4-yl)glycerol 3-phosphate + 1-(5'-Phosphoribosyl)-5-amino-4-imidazolecarboxamide + L-Glutamate (R04558, EC 4.3.2.10). Catalysed by imidazole glycerol-phosphate synthase subunit HisF: AU15_11645; imidazole glycerol-phosphate synthase subunit HisH: hisH (AU15_11635).
6. D-erythro-1-(Imidazol-4-yl)glycerol 3-phosphate <=> 3-(Imidazol-4-yl)-2-oxopropyl phosphate. D-erythro-1-(Imidazol-4-yl)glycerol 3-phosphate <=> 3-(Imidazol-4-yl)-2-oxopropyl phosphate + H2O (R03457, EC 4.2.1.19). Catalysed by imidazoleglycerol-phosphate dehydratase: hisB (AU15_11630).
7. 3-(Imidazol-4-yl)-2-oxopropyl phosphate <=> L-Histidinol phosphate. L-Histidinol phosphate + 2-Oxoglutarate <=> 3-(Imidazol-4-yl)-2-oxopropyl phosphate + L-Glutamate (R03243, EC 2.6.1.9). Catalysed by histidinol-phosphate aminotransferase: AU15_00985, AU15_06310.
8. L-Histidinol phosphate <=> L-Histidinol. Reaction R03013. No gene is listed for this step.
9. L-Histidinol <=> L-Histidinal. Reaction R03012. No gene is listed for this step.
10. L-Histidinal <=> L-Histidine. Reaction R01163. No gene is listed for this step.

[Valine/isoleucine biosynthesis, pyruvate => valine / 2-oxobutanoate => isoleucine (module M00019, partly present)]
1. Pyruvate <=> (S)-2-Acetolactate. (S)-2-Acetolactate + CO2 <=> 2 Pyruvate (R00226, EC 2.2.1.6). Catalysed by acetolactate synthase I/II/III large subunit: AU15_08240, AU15_14655; acetolactate synthase I/III small subunit: AU15_18140; acetolactate synthase II small subunit: AU15_14650.
2. (S)-2-Acetolactate <=> 3-Hydroxy-3-methyl-2-oxobutanoic acid. Reaction R05071. No gene is listed for this step.
3. 3-Hydroxy-3-methyl-2-oxobutanoic acid <=> (R)-2,3-Dihydroxy-3-methylbutanoate. Reaction R04440. No gene is listed for this step.
4. (R)-2,3-Dihydroxy-3-methylbutanoate <=> 3-Methyl-2-oxobutanoic acid. (R)-2,3-Dihydroxy-3-methylbutanoate <=> 3-Methyl-2-oxobutanoic acid + H2O (R04441, EC 4.2.1.9). Catalysed by dihydroxy-acid dehydratase: AU15_01770, AU15_08440.
5. 3-Methyl-2-oxobutanoic acid <=> L-Valine. L-Valine + 2-Oxoglutarate <=> 3-Methyl-2-oxobutanoic acid + L-Glutamate (R01214, EC 2.6.1.42). Catalysed by branched-chain amino acid aminotransferase: AU15_20830.
6. New starting compound: 2-Oxobutanoate <=> (S)-2-Aceto-2-hydroxybutanoate. Pyruvate + 2-Oxobutanoate <=> (S)-2-Aceto-2-hydroxybutanoate + CO2 (R08648, EC 2.2.1.6). Catalysed by acetolactate synthase I/II/III large subunit: AU15_08240, AU15_14655; acetolactate synthase I/III small subunit: AU15_18140; acetolactate synthase II small subunit: AU15_14650.
7. (S)-2-Aceto-2-hydroxybutanoate <=> (R)-3-Hydroxy-3-methyl-2-oxopentanoate. Reaction R05069. No gene is listed for this step.
8. (R)-3-Hydroxy-3-methyl-2-oxopentanoate <=> (R)-2,3-Dihydroxy-3-methylpentanoate. Reaction R05068. No gene is listed for this step.
9. (R)-2,3-Dihydroxy-3-methylpentanoate <=> (S)-3-Methyl-2-oxopentanoic acid. (R)-2,3-Dihydroxy-3-methylpentanoate <=> (S)-3-Methyl-2-oxopentanoic acid + H2O (R05070, EC 4.2.1.9). Catalysed by dihydroxy-acid dehydratase: AU15_01770, AU15_08440.
10. (S)-3-Methyl-2-oxopentanoic acid <=> L-Isoleucine. L-Isoleucine + 2-Oxoglutarate <=> (S)-3-Methyl-2-oxopentanoic acid + L-Glutamate (R02199, EC 2.6.1.42). Catalysed by branched-chain amino acid aminotransferase: AU15_20830.

[Heme biosynthesis, plants and bacteria, glutamate => heme (module M00121, partly present)]
1. L-Glutamate <=> L-Glutamyl-tRNA(Glu). tRNA(Glu) + L-Glutamate + ATP <=> L-Glutamyl-tRNA(Glu) + Diphosphate + AMP (R05578, EC 6.1.1.17). Catalysed by glutamyl-tRNA synthetase: AU15_10300.
2. L-Glutamyl-tRNA(Glu) <=> (S)-4-Amino-5-oxopentanoate. Reaction R04109. No gene is listed for this step.
3. (S)-4-Amino-5-oxopentanoate <=> 5-Aminolevulinate. Reaction R02272. No gene is listed for this step.
4. 5-Aminolevulinate <=> Porphobilinogen. Reaction R00036. No gene is listed for this step.
5. Porphobilinogen <=> Hydroxymethylbilane. 4 Porphobilinogen + H2O <=> Hydroxymethylbilane + 4 Ammonia (R00084, EC 2.5.1.61). Catalysed by hydroxymethylbilane synthase: AU15_03345.
6. Hydroxymethylbilane <=> Uroporphyrinogen III. Hydroxymethylbilane <=> Uroporphyrinogen III + H2O (R03165, EC 4.2.1.75). Catalysed by uroporphyrinogen-III synthase: AU15_03340.
7. Uroporphyrinogen III <=> Coproporphyrinogen III. Uroporphyrinogen III <=> Coproporphyrinogen III + 4 CO2 (R03197, EC 4.1.1.37). Catalysed by uroporphyrinogen decarboxylase: hemE (AU15_17900).
8. Coproporphyrinogen III <=> Protoporphyrinogen IX. Coproporphyrinogen III + Oxygen <=> Protoporphyrinogen IX + 2 CO2 + 2 H2O (R03220, EC 1.3.3.3). Catalysed by coproporphyrinogen III oxidase: AU15_04275.
9. Protoporphyrinogen IX => Protoporphyrin. Reaction R03222 or R09489 or R12605. No gene is listed for this step.
10. Protoporphyrin <=> Heme. Protoporphyrin + Fe2+ <=> Heme + 2 H+ (R00310, EC 4.98.1.1). Catalysed by protoporphyrin/coproporphyrin ferrochelatase: hemH (AU15_07855).

[C5 isoprenoid biosynthesis, non-mevalonate pathway (module M00096, partly present)]
1. D-Glyceraldehyde 3-phosphate + Pyruvate <=> 1-Deoxy-D-xylulose 5-phosphate. Pyruvate + D-Glyceraldehyde 3-phosphate <=> 1-Deoxy-D-xylulose 5-phosphate + CO2 (R05636, EC 2.2.1.7). Catalysed by 1-deoxy-D-xylulose-5-phosphate synthase: AU15_08370.
2. 1-Deoxy-D-xylulose 5-phosphate <=> 2-C-Methyl-D-erythritol 4-phosphate. 2-C-Methyl-D-erythritol 4-phosphate + NADP+ <=> 1-Deoxy-D-xylulose 5-phosphate + NADPH + H+ (R05688, EC 1.1.1.267). Catalysed by 1-deoxy-D-xylulose-5-phosphate reductoisomerase: AU15_17005.
3. 2-C-Methyl-D-erythritol 4-phosphate <=> 4-(Cytidine 5'-diphospho)-2-C-methyl-D-erythritol. Reaction R05633. No gene is listed for this step.
4. 4-(Cytidine 5'-diphospho)-2-C-methyl-D-erythritol <=> 2-Phospho-4-(cytidine 5'-diphospho)-2-C-methyl-D-erythritol. 4-(Cytidine 5'-diphospho)-2-C-methyl-D-erythritol + ATP <=> 2-Phospho-4-(cytidine 5'-diphospho)-2-C-methyl-D-erythritol + ADP (R05634, EC 2.7.1.148). Catalysed by 4-diphosphocytidyl-2-C-methyl-D-erythritol kinase: ipk (AU15_08755).
5. 2-Phospho-4-(cytidine 5'-diphospho)-2-C-methyl-D-erythritol <=> 2-C-Methyl-D-erythritol 2,4-cyclodiphosphate. Reaction R05637. No gene is listed for this step.
6. 2-C-Methyl-D-erythritol 2,4-cyclodiphosphate <=> 1-Hydroxy-2-methyl-2-butenyl 4-diphosphate. 2-C-Methyl-D-erythritol 2,4-cyclodiphosphate + 2 Reduced ferredoxin <=> 1-Hydroxy-2-methyl-2-butenyl 4-diphosphate + H2O + 2 Oxidized ferredoxin (R08689, EC 1.17.7.1). Catalysed by (E)-4-hydroxy-3-methylbut-2-enyl-diphosphate synthase: AU15_06955. Alternatively: 1-Hydroxy-2-methyl-2-butenyl 4-diphosphate + H2O + Oxidized flavodoxin <=> 2-C-Methyl-D-erythritol 2,4-cyclodiphosphate + Reduced flavodoxin (R10859, EC 1.17.7.3). Catalysed by (E)-4-hydroxy-3-methylbut-2-enyl-diphosphate synthase: AU15_06955.
7. 1-Hydroxy-2-methyl-2-butenyl 4-diphosphate <=> Isopentenyl diphosphate. 1-Hydroxy-2-methyl-2-butenyl 4-diphosphate + 2 Reduced ferredoxin + 2 H+ <=> Isopentenyl diphosphate + 2 Oxidized ferredoxin + H2O (R05884, EC 1.17.7.4). Catalysed by 4-hydroxy-3-methylbut-2-en-1-yl diphosphate reductase: AU15_18045.
8. Isopentenyl diphosphate <=> Dimethylallyl diphosphate. Reaction R01123. No gene is listed for this step.

[Tryptophan biosynthesis, chorismate => tryptophan (module M00023, partly present)]
1. Chorismate <=> Anthranilate. Chorismate + Ammonia <=> Anthranilate + Pyruvate + H2O (R00985, EC 4.1.3.27). Catalysed by anthranilate synthase component I: AU15_02250. Alternatively: Chorismate + L-Glutamine <=> Anthranilate + Pyruvate + L-Glutamate (R00986, EC 4.1.3.27). Catalysed by anthranilate synthase component I: AU15_02250.
2. Anthranilate <=> N-(5-Phospho-D-ribosyl)anthranilate. Reaction R01073. No gene is listed for this step.
3. N-(5-Phospho-D-ribosyl)anthranilate <=> 1-(2-Carboxyphenylamino)-1-deoxy-D-ribulose 5-phosphate (R03509, EC 5.3.1.24). Catalysed by phosphoribosylanthranilate isomerase: AU15_07535.
4. 1-(2-Carboxyphenylamino)-1-deoxy-D-ribulose 5-phosphate <=> Indoleglycerol phosphate. 1-(2-Carboxyphenylamino)-1-deoxy-D-ribulose 5-phosphate <=> Indoleglycerol phosphate + CO2 + H2O (R03508, EC 4.1.1.48). Catalysed by indole-3-glycerol phosphate synthase: trpC (AU15_02235).
5. Indoleglycerol phosphate <=> L-Tryptophan. L-Serine + Indoleglycerol phosphate <=> L-Tryptophan + D-Glyceraldehyde 3-phosphate + H2O (R02722, EC 4.2.1.20). Catalysed by tryptophan synthase alpha chain: trpA (AU15_07545); tryptophan synthase beta chain: AU15_07540.

[Ubiquinone biosynthesis, O2-independent, prokaryotes, chorismate (+ polyprenyl-PP) => ubiquinol (module M00989, partly present)]
1. Chorismate <=> 4-Hydroxybenzoate. Reaction R01302. No gene is listed for this step.
2. 4-Hydroxybenzoate + all-trans-Polyprenyl diphosphate <=> 4-Hydroxy-3-polyprenylbenzoate. all-trans-Polyprenyl diphosphate + 4-Hydroxybenzoate <=> 4-Hydroxy-3-polyprenylbenzoate + Diphosphate (R05000, EC 2.5.1.39). Catalysed by 4-hydroxybenzoate polyprenyltransferase: ubiA (AU15_01825).
3. 4-Hydroxy-3-polyprenylbenzoate <=> 2-Polyprenylphenol. 2-Polyprenylphenol + CO2 <=> 4-Hydroxy-3-polyprenylbenzoate (R04985, EC 4.1.1.98). Catalysed by flavin prenyltransferase: AU15_08570.
4. 2-Polyprenylphenol <=> 2-Polyprenyl-6-hydroxyphenol. Reaction R13439. No gene is listed for this step.
5. 2-Polyprenyl-6-hydroxyphenol <=> 2-Polyprenyl-6-methoxyphenol. 2-Polyprenyl-6-hydroxyphenol + S-Adenosyl-L-methionine <=> 2-Polyprenyl-6-methoxyphenol + S-Adenosyl-L-homocysteine (R08769, EC 2.1.1.222). Catalysed by 2-polyprenyl-6-hydroxyphenyl methylase / 3-demethylubiquinone-9 3-methyltransferase: AU15_14485.
6. 2-Polyprenyl-6-methoxyphenol <=> 2-Methoxy-6-all-trans-polyprenyl-1,4-benzoquinol. Reaction R13440. No gene is listed for this step.
7. 2-Methoxy-6-all-trans-polyprenyl-1,4-benzoquinol <=> 5-Methoxy-2-methyl-3-(all-trans-polyprenyl)benzene-1,4-diol. S-Adenosyl-L-methionine + 2-Methoxy-6-all-trans-polyprenyl-1,4-benzoquinol <=> S-Adenosyl-L-homocysteine + 5-Methoxy-2-methyl-3-(all-trans-polyprenyl)benzene-1,4-diol (R09737, EC 2.1.1.201). Catalysed by demethylmenaquinone methyltransferase / 2-methoxy-6-polyprenyl-1,4-benzoquinol methylase: ubiE (AU15_17235).
8. 5-Methoxy-2-methyl-3-(all-trans-polyprenyl)benzene-1,4-diol <=> 3-Demethylubiquinol. Reaction R13441. No gene is listed for this step.
9. 3-Demethylubiquinol <=> Ubiquinol. S-Adenosyl-L-methionine + 3-Demethylubiquinol <=> S-Adenosyl-L-homocysteine + Ubiquinol (R12657, EC 2.1.1.64). Catalysed by 2-polyprenyl-6-hydroxyphenyl methylase / 3-demethylubiquinone-9 3-methyltransferase: AU15_14485.

[Threonine biosynthesis, aspartate => homoserine => threonine (module M00018, partly present)]
1. L-Aspartate <=> 4-Phospho-L-aspartate. Reaction R00480. No gene is listed for this step.
2. 4-Phospho-L-aspartate <=> L-Aspartate 4-semialdehyde. Reaction R02291. No gene is listed for this step.
3. L-Aspartate 4-semialdehyde <=> L-Homoserine. L-Homoserine + NAD+ <=> L-Aspartate 4-semialdehyde + NADH + H+ (R01773, EC 1.1.1.3). Catalysed by homoserine dehydrogenase: AU15_09065. Alternatively: L-Homoserine + NADP+ <=> L-Aspartate 4-semialdehyde + NADPH + H+ (R01775, EC 1.1.1.3). Catalysed by homoserine dehydrogenase: AU15_09065.
4. L-Homoserine <=> O-Phospho-L-homoserine. ATP + L-Homoserine <=> ADP + O-Phospho-L-homoserine (R01771, EC 2.7.1.39). Catalysed by phosphoserine / homoserine phosphotransferase: thrH (AU15_07425).
5. O-Phospho-L-homoserine <=> L-Threonine. O-Phospho-L-homoserine + H2O <=> L-Threonine + Orthophosphate (R01466, EC 4.2.3.1). Catalysed by threonine synthase: AU15_09070.

[C10-C20 isoprenoid biosynthesis, bacteria (module M00364, partly present)]
1. Dimethylallyl diphosphate + Isopentenyl diphosphate <=> Geranyl diphosphate. Dimethylallyl diphosphate + Isopentenyl diphosphate <=> Diphosphate + Geranyl diphosphate (R01658, EC 2.5.1.1). Catalysed by geranylgeranyl diphosphate synthase, type II: AU15_08375.
2. Geranyl diphosphate + Isopentenyl diphosphate <=> trans,trans-Farnesyl diphosphate. Geranyl diphosphate + Isopentenyl diphosphate <=> Diphosphate + trans,trans-Farnesyl diphosphate (R02003, EC 2.5.1.10). Catalysed by geranylgeranyl diphosphate synthase, type II: AU15_08375.
3. trans,trans-Farnesyl diphosphate + Isopentenyl diphosphate <=> Geranylgeranyl diphosphate. trans,trans-Farnesyl diphosphate + Isopentenyl diphosphate <=> Diphosphate + Geranylgeranyl diphosphate (R02061, EC 2.5.1.29). Catalysed by geranylgeranyl diphosphate synthase, type II: AU15_08375.

[Pantothenate biosynthesis, valine/L-aspartate => pantothenate (module M00119, partly present)]
1. L-Valine <=> 3-Methyl-2-oxobutanoic acid. Reaction R01214 (AU15_20830), as in step 5 of module M00019.
2. 3-Methyl-2-oxobutanoic acid <=> 2-Dehydropantoate. 5,10-Methylenetetrahydrofolate + 3-Methyl-2-oxobutanoic acid + H2O <=> Tetrahydrofolate + 2-Dehydropantoate (R01226, EC 2.1.2.11). Catalysed by 3-methyl-2-oxobutanoate hydroxymethyltransferase: AU15_03785.
3. 2-Dehydropantoate <=> (R)-Pantoate. (R)-Pantoate + NADP+ <=> 2-Dehydropantoate + NADPH + H+ (R02472, EC 1.1.1.169). Catalysed by 2-dehydropantoate 2-reductase: AU15_16355, AU15_17775.
4. New starting compound: L-Aspartate <=> beta-Alanine. Reaction R00489. No gene is listed for this step.
5. (R)-Pantoate + beta-Alanine <=> Pantothenate. Reaction R02473. No gene is listed for this step.

[Ornithine-ammonia cycle (module M00978, partly present)]
1. Ammonia <=> L-Glutamine. ATP + L-Glutamate + Ammonia <=> ADP + Orthophosphate + L-Glutamine (R00253, EC 6.3.1.2). Catalysed by glutamine synthetase: AU15_09745.
2. L-Glutamine <=> Carbamoyl phosphate. Reaction R00575. No gene is listed for this step.
3. Carbamoyl phosphate <=> L-Citrulline. Carbamoyl phosphate + L-Ornithine <=> Orthophosphate + L-Citrulline (R01398, EC 2.1.3.3). Catalysed by ornithine carbamoyltransferase: AU15_08995.
4. L-Citrulline <=> N-(L-Arginino)succinate. Reaction R01954. No gene is listed for this step.
5. N-(L-Arginino)succinate <=> L-Arginine. N-(L-Arginino)succinate <=> Fumarate + L-Arginine (R01086, EC 4.3.2.1). Catalysed by argininosuccinate lyase: AU15_03360.
6. L-Arginine <=> CO2 + Ammonia. Reaction R13308. No gene is listed for this step.

[Further reactions]
* 3-Oxo-OPC8-CoA <=> OPC6-CoA. OPC6-CoA + Acetyl-CoA <=> CoA + 3-Oxo-OPC8-CoA (R07891, EC 2.3.1.16). Catalysed by acetyl-CoA acyltransferase: fadA (AU15_07045).
* 3-Oxo-OPC6-CoA <=> OPC4-CoA. OPC4-CoA + Acetyl-CoA <=> CoA + 3-Oxo-OPC6-CoA (R07895, EC 2.3.1.16). Catalysed by acetyl-CoA acyltransferase: fadA.
* 3-Oxo-OPC4-CoA <=> (+)-7-Isojasmonic acid CoA. (+)-7-Isojasmonic acid CoA + Acetyl-CoA <=> CoA + 3-Oxo-OPC4-CoA (R07899, EC 2.3.1.16). Catalysed by acetyl-CoA acyltransferase: fadA.
* Acetyl-CoA <=> Acetoacetyl-CoA. 2 Acetyl-CoA <=> CoA + Acetoacetyl-CoA (R00238, EC 2.3.1.16, 2.3.1.9). Catalysed by acetyl-CoA C-acetyltransferase: AU15_01005, AU15_01420, AU15_13750; acetyl-CoA acyltransferase: fadA.
* trans-Anhydromevalonate 5-phosphate <=> Isopentenyl phosphate. trans-Anhydromevalonate 5-phosphate <=> Isopentenyl phosphate + CO2 (R12895, EC 4.1.1.126). Catalysed by flavin prenyltransferase: AU15_08570.
* 1,4-Dihydroxy-2-naphthoyl-CoA <=> 1,4-Dihydroxy-2-naphthoate. 1,4-Dihydroxy-2-naphthoyl-CoA + H2O <=> 1,4-Dihydroxy-2-naphthoate + CoA (R07262, EC 3.1.2.28). Catalysed by 1,4-dihydroxy-2-naphthoyl-CoA hydrolase: AU15_09420.
* 2-Phosphoglycolate <=> Glycolate. 2-Phosphoglycolate + H2O <=> Glycolate + Orthophosphate (R01334, EC 3.1.3.18). Catalysed by phosphoglycolate phosphatase: AU15_02255, AU15_10405, AU15_11825.
* Glycolate + Oxygen <=> Glyoxylate + Hydrogen peroxide (R00475, EC 1.1.3.15). Catalysed by glycolate dehydrogenase FAD-binding subunit: glcE (AU15_11140).
* Glycine <=> L-Serine. 5,10-Methylenetetrahydrofolate + Glycine + H2O <=> Tetrahydrofolate + L-Serine (R00945, EC 2.1.2.1). Catalysed by glycine hydroxymethyltransferase: glyA (AU15_17925).
* Hydroxypyruvate <=> D-Glycerate. D-Glycerate + NAD+ <=> Hydroxypyruvate + NADH + H+ (R01388, EC 1.1.1.29). Catalysed by glycerate dehydrogenase: AU15_11955.
* D-Glycerate <=> 3-Phospho-D-glycerate. ATP + D-Glycerate <=> ADP + 3-Phospho-D-glycerate (R01514, EC 2.7.1.31). Catalysed by D-glycerate 3-kinase: AU15_15085.
* Glycine <=> Ammonia. Glycine + Tetrahydrofolate + NAD+ <=> 5,10-Methylenetetrahydrofolate + Ammonia + CO2 + NADH + H+ (R01221, EC 1.4.1.27). Catalysed by dihydrolipoyl dehydrogenase: AU15_02415, AU15_07095; glycine cleavage system H protein: AU15_19910.
* Demethylmenaquinol <=> Menaquinol. Demethylmenaquinol + S-Adenosyl-L-methionine <=> Menaquinol + S-Adenosyl-L-homocysteine (R09736, EC 2.1.1.163). Catalysed by demethylmenaquinone methyltransferase / 2-methoxy-6-polyprenyl-1,4-benzoquinol methylase: ubiE.
* D-Fructose 6-phosphate <=> D-Mannose 6-phosphate. D-Mannose 6-phosphate <=> D-Fructose 6-phosphate (R00772, EC 5.3.1.8). Catalysed by mannose-1-phosphate guanylyltransferase / mannose-6-phosphate isomerase: cpsB (AU15_16920).
* D-Mannose 6-phosphate <=> D-Mannose 1-phosphate (R01818, EC 5.4.2.8). Catalysed by phosphomannomutase / phosphoglucomutase: AU15_02025.
* D-Mannose 1-phosphate <=> GDP-mannose. GTP + D-Mannose 1-phosphate <=> Diphosphate + GDP-mannose (R00885, EC 2.7.7.13). Catalysed by mannose-1-phosphate guanylyltransferase / mannose-6-phosphate isomerase: cpsB.
* Uroporphyrinogen III <=> Precorrin 2. 2 S-Adenosyl-L-methionine + Uroporphyrinogen III <=> 2 S-Adenosyl-L-homocysteine + Precorrin 2 (R03194, EC 2.1.1.107). Catalysed by uroporphyrin-III C-methyltransferase: AU15_03335.
* Anthraniloyl-CoA <=> 2-Methylquinolin-4-ol. Anthraniloyl-CoA + 2 Malonyl-CoA <=> 2-Methylquinolin-4-ol + 3 CO2 + 3 CoA (R12049, EC 2.3.1.-). Catalysed by acyl carrier protein: acpP (AU15_10445).
* Indoleglycerol phosphate <=> Indole. Indoleglycerol phosphate <=> Indole + D-Glyceraldehyde 3-phosphate (R02340, EC 4.2.1.20). Catalysed by tryptophan synthase alpha chain: trpA; tryptophan synthase beta chain: AU15_07540.
* (2S,4S)-4-Hydroxy-2,3,4,5-tetrahydrodipicolinate <=> 2,3,4,5-Tetrahydrodipicolinate. 2,3,4,5-Tetrahydrodipicolinate + NAD+ + H2O <=> (2S,4S)-4-Hydroxy-2,3,4,5-tetrahydrodipicolinate + NADH + H+ (R04198, EC 1.17.1.8). Catalysed by 4-hydroxy-tetrahydrodipicolinate reductase: AU15_10670.
* (2S,4S)-4-Hydroxy-2,3,4,5-tetrahydrodipicolinate <=> 2,3,4,5-Tetrahydrodipicolinate. 2,3,4,5-Tetrahydrodipicolinate + NADP+ + H2O <=> (2S,4S)-4-Hydroxy-2,3,4,5-tetrahydrodipicolinate + NADPH + H+ (R04199, EC 1.17.1.8). Catalysed by 4-hydroxy-tetrahydrodipicolinate reductase: AU15_10670.
* LL-2,6-Diaminoheptanedioate <=> meso-2,6-Diaminoheptanedioate (R02735, EC 5.1.1.7). Catalysed by diaminopimelate epimerase: dapF (AU15_03385).
* meso-2,6-Diaminoheptanedioate <=> L-Lysine. meso-2,6-Diaminoheptanedioate <=> L-Lysine + CO2 (R00451, EC 4.1.1.20). Catalysed by diaminopimelate decarboxylase: AU15_03380, AU15_14330.
* Phosphoenolpyruvate + D-Erythrose 4-phosphate <=> 2-Dehydro-3-deoxy-D-arabino-heptonate 7-phosphate. Phosphoenolpyruvate + D-Erythrose 4-phosphate + H2O <=> 2-Dehydro-3-deoxy-D-arabino-heptonate 7-phosphate + Orthophosphate (R01826, EC 2.5.1.54). Catalysed by 3-deoxy-7-phosphoheptulonate synthase: AU15_02405, AU15_07605.
* 3-Dehydroquinate <=> 3-Dehydroshikimate. 3-Dehydroquinate <=> 3-Dehydroshikimate + H2O (R03084, EC 4.2.1.10). Catalysed by 3-dehydroquinate dehydratase II: AU15_02610.
* 3-Dehydroshikimate <=> Shikimate. Shikimate + NADP+ <=> 3-Dehydroshikimate + NADPH + H+ (R02413, EC 1.1.1.25). Catalysed by shikimate dehydrogenase: aroE (AU15_04280).
* Shikimate <=> Shikimate 3-phosphate. ATP + Shikimate <=> ADP + Shikimate 3-phosphate (R02412, EC 2.7.1.71). Catalysed by shikimate kinase: aroK (AU15_19815).
* Acetyl-CoA + Oxaloacetate <=> Citrate. Citrate + CoA <=> Acetyl-CoA + H2O + Oxaloacetate (R00351, EC 2.3.3.1, 2.3.3.5). Catalysed by citrate synthase: gltA (AU15_07060), AU15_08250; 2-methylcitrate synthase: AU15_15465.
* Citrate <=> cis-Aconitate. Citrate <=> cis-Aconitate + H2O (R01325, EC 4.2.1.3). Catalysed by aconitate hydratase: AU15_01440, AU15_06260.
* cis-Aconitate <=> Isocitrate. Isocitrate <=> cis-Aconitate + H2O (R01900, EC 4.2.1.3). Catalysed by aconitate hydratase: AU15_01440, AU15_06260.
* dTDP-4-dehydro-beta-L-rhamnose <=> dTDP-L-rhamnose. dTDP-L-rhamnose + NADP+ <=> dTDP-4-dehydro-beta-L-rhamnose + NADPH + H+ (R02777, EC 1.1.1.133). Catalysed by dTDP-4-dehydrorhamnose reductase: AU15_08635.
* Chorismate <=> Prephenate (R01715, EC 5.4.99.5). Catalysed by chorismate mutase / prephenate dehydratase: AU15_06305.
* Prephenate <=> Phenylpyruvate. Prephenate <=> Phenylpyruvate + H2O + CO2 (R01373, EC 4.2.1.51). Catalysed by chorismate mutase / prephenate dehydratase: AU15_06305.
* Phenylpyruvate <=> L-Phenylalanine. L-Phenylalanine + 2-Oxoglutarate <=> Phenylpyruvate + L-Glutamate (R00694, EC 2.6.1.1, 2.6.1.9). Catalysed by aspartate aminotransferase: AU15_02345, AU15_06355; histidinol-phosphate aminotransferase: AU15_00985, AU15_06310.
* L-Arogenate <=> L-Phenylalanine. L-Arogenate <=> L-Phenylalanine + H2O + CO2 (R00691, EC 4.2.1.51). Catalysed by chorismate mutase / prephenate dehydratase: AU15_06305.
* trans,trans-Farnesyl diphosphate <=> di-trans,poly-cis-Undecaprenyl diphosphate. trans,trans-Farnesyl diphosphate + 8 Isopentenyl diphosphate <=> di-trans,poly-cis-Undecaprenyl diphosphate + 8 Diphosphate (R06447, EC 2.5.1.31). Catalysed by undecaprenyl diphosphate synthase: AU15_16995.
